AGORA2 Escherichia coli KTE232: Pentose phosphate pathway
Organism: Escherichia coli KTE232
27 reactions and 36 genes.

- 5-Dehydro-D-gluconate + H+ + NADPH <-> D-gluconate + NADP+ in the cytosol. 5-dehydro-D-gluconate reductase (EC 1.1.1.69), no gene assigned.
- ATP + D-gluconate -> 6-Phospho-D-gluconate + ADP + H+ in the cytosol. gluconokinase (EC 2.7.1.12), encoded by (WGQ_RS04695 or WP_000108330.1) or (WGQ_RS04695 or WP_000108330.1).
- 6-Phospho-D-gluconate -> 2-Dehydro-3-deoxy-D-gluconate 6-phosphate + H2O in the cytosol. 6-phosphogluconate dehydratase (EC 4.2.1.12), encoded by 1169365.3.1974_2.peg.
- 2-Dehydro-3-deoxy-D-gluconate 6-phosphate -> Glyceraldehyde 3-phosphate + Pyruvate in the cytosol. 2-dehydro-3-deoxy-phosphogluconate aldolase (EC 4.1.2.14), no gene assigned.
- 2-deoxy-D-ribose 5-phosphate(2-) <-> Acetaldehyde + Glyceraldehyde 3-phosphate in the cytosol. 2-Deoxy-D-ribose-5-phosphate acetaldehyde-lyase (EC 4.1.2.4), encoded by WGQ_RS22005.
- Glyceraldehyde 3-phosphate + Sedoheptulose 7-phosphate <-> D-Erythrose 4-phosphate + D-Fructose 6-phosphate in the cytosol. Transaldolase (EC 2.2.1.2), encoded by 1169365.3.2631_41.peg or 1169365.3.33_41.peg.
- Sedoheptulose 1,7-bisphosphate <-> Dihydroxyacetone phosphate + D-Erythrose 4-phosphate in the cytosol. Sedoheptulose 1,7-bisphosphate D-glyceraldehyde-3-phosphate-lyase (EC 4.1.2.13), encoded by WGQ_RS07210 or WGQ_RS11120 or WP_000440775.1.
- D-Erythrose 4-phosphate + D-xylulose 5-phosphate(2-) <-> D-Fructose 6-phosphate + Glyceraldehyde 3-phosphate in the cytosol. Transketolase (EC 2.2.1.1), encoded by 1169365.3.2632_42.peg or 1169365.3.3104_42.peg.
- H+ + Thiamine diphosphate + D-xylulose 5-phosphate(2-) <-> alpha,beta-Dihydroxyethyl-ThDP + Glyceraldehyde 3-phosphate in the cytosol. D-xylulose-5-phosphate:thiamin diphosphate glycolaldehydetransferase, encoded by WP_000006806.1.
- alpha-D-Ribose 5-phosphate + D-xylulose 5-phosphate(2-) <-> Glyceraldehyde 3-phosphate + Sedoheptulose 7-phosphate in the cytosol. Transketolase (EC 2.2.1.1), encoded by 1169365.3.2632_42.peg or 1169365.3.3104_42.peg.
- ATP + Sedoheptulose 7-phosphate -> ADP + H+ + Sedoheptulose 1,7-bisphosphate in the cytosol. ATPSedoheptulose 7-phosphate 1-phosphotransferase (EC 2.7.1.11), encoded by WGQ_RS02195.
- 6-Phospho-D-gluconate + NADP+ -> CO2 + NADPH + D-ribulose 5-phosphate(2-) in the cytosol. Phosphogluconate Dehydrogenase (EC 1.1.1.351, 1.1.1.44), encoded by 1169365.3.2213_18.peg.
- D-ribulose 5-phosphate(2-) <-> D-xylulose 5-phosphate(2-) in the cytosol. Ribulose 5-Phosphate 3-Epimerase (EC 5.1.3.1), encoded by WGQ_RS04940 or WP_000816280.1.
- alpha-D-Ribose 5-phosphate <-> D-ribulose 5-phosphate(2-) in the cytosol. Ribose-5-Phosphate Isomerase (EC 5.3.1.6), no gene assigned.
- ATP + 2-deoxy-D-ribose -> 2-deoxy-D-ribose 5-phosphate(2-) + ADP + H+ in the cytosol. Deoxyribokinase (EC 2.7.1.15), encoded by WP_001300603.1 or WP_000621656.1 or WGQ_RS03150.
- 2-Deoxy-D-ribose 1-phosphate <-> 2-deoxy-D-ribose 5-phosphate(2-) in the cytosol. 2-Deoxy-D-Ribose 1-Phosphate 1, 5-Phosphomutase Ec:5.4.2.7, encoded by (WGQ_RS21995 or WP_000090611.1 or WP_000816480.1) or WGQ_RS01065.
- D-Glucose 6-phosphate + NADP+ -> 6-phospho-D-glucono-1,5-lactone + H+ + NADPH in the cytosol. glucose 6-phosphate dehydrogenase, encoded by WGQ_RS12565 or WP_000301727.1.
- 6-phospho-D-glucono-1,5-lactone + H2O -> 6-Phospho-D-gluconate + H+ in the cytosol. 6-Phosphogluconolactonase (EC 3.1.1.31), encoded by 1169365.3.860_32.peg.
- D-glucose [periplasm] + H2O [periplasm] + Ubiquinone-8 [cytosol] -> D-gluconate [periplasm] + H+ [periplasm] + Ubiquinol-8 [cytosol]. Glucose dehydrogenase (ubiquinone-8 as acceptor), periplasmatic, no gene assigned.
- Sedoheptulose + ATP <-> Sedoheptulose 1-phosphate + ADP + H+ in the cytosol. ATP:Sedoheptulose 1-Phosphotransferase (EC 2.7.1.3), encoded by WGQ_RS01930.
- 5-Dehydro-D-gluconate + H+ + NADH <-> L-Idonate + NAD+ in the cytosol. L-idonate 5-dehydrogenase (EC 1.1.1.264), no gene assigned.
- alpha-D-Ribose 1-phosphate <-> alpha-D-Ribose 5-phosphate in the cytosol. Phosphopentomutase (EC 5.4.2.-, 5.4.2.2, 5.4.2.7), encoded by (WP_000816480.1 or WP_000090611.1 or WGQ_RS21995) or (WP_000775794.1 or WGQ_RS15185) or WGQ_RS01065.
- ATP + alpha-D-Ribose 5-phosphate <-> AMP + H+ + 5-Phospho-alpha-D-ribose 1-diphosphate in the cytosol. Phosphoribosylpyrophosphate Synthetase (EC 2.7.6.1), encoded by WP_001298109.1 or WGQ_RS15720.
- ATP + D-ribose -> ADP + H+ + alpha-D-Ribose 5-phosphate in the cytosol. Ribokinase (EC 2.7.1.15), encoded by WP_000621656.1 or WGQ_RS03150 or WP_001300603.1.
- ATP + D-ribulose -> ADP + H+ + D-ribulose 5-phosphate(2-) in the cytosol. D-Ribulokinase (EC 2.7.1.47), encoded by (WP_000951769.1 or WGQ_RS21550) or (WGQ_RS11085 or WP_001195566.1).
- ATP + L-Ribulose -> ADP + H+ + L-Ribulose 5-phosphate in the cytosol. L-ribulokinase (L-ribulose) (EC 2.7.1.16), encoded by WGQ_RS21550 or WP_000951769.1.
- ATP + D-xylulose -> ADP + H+ + D-xylulose 5-phosphate(2-) in the cytosol. Xylulokinase (EC 2.7.1.17), encoded by WGQ_RS04065.